Pathway: Nicotinate and nicotinamide metabolism - Helicobacter pylori SouthAfrica20
KEGG pathway hpys00760
Organism: Helicobacter pylori SouthAfrica20 (Prokaryotes > Bacteria > Campylobacterota > Helicobacter)
Derived from the reference map by orthology, which does not show that the pathway is active here.
Class: Metabolism > Metabolism of cofactors and vitamins

NAD biosynthesis, aspartate => quinolinate => NAD (module M00115, partly present)
1. L-Aspartate => Iminoaspartate. Reaction R00481 or R07410 or R07407. No gene is listed for this step.
2. Iminoaspartate => Quinolinate. Quinolinate + 2 H2O + Orthophosphate <=> Iminoaspartate + Glycerone phosphate (R04292, EC 2.5.1.72). Catalysed by quinolinate synthase: nadA (HPSA20_1664).
3. Quinolinate => Nicotinate D-ribonucleotide. Nicotinate D-ribonucleotide + Diphosphate + CO2 <=> Quinolinate + 5-Phospho-alpha-D-ribose 1-diphosphate (R03348, EC 2.4.2.19). Catalysed by nicotinate-nucleotide pyrophosphorylase (carboxylating): nadC (HPSA20_1665).
4. Nicotinate D-ribonucleotide <=> Deamino-NAD+. ATP + Nicotinate D-ribonucleotide <=> Diphosphate + Deamino-NAD+ (R03005, EC 2.7.7.18). Catalysed by nicotinate-nucleotide adenylyltransferase: nadD (HPSA20_1443).
5. Deamino-NAD+ => NAD+. ATP + Deamino-NAD+ + Ammonia <=> AMP + Diphosphate + NAD+ (R00189, EC 6.3.1.5). Catalysed by NAD+ synthase: nadE (HPSA20_0364).

Further reactions
Nicotinate D-ribonucleotide => Nicotinate D-ribonucleoside. Nicotinate D-ribonucleotide + H2O <=> Nicotinate D-ribonucleoside + Orthophosphate (R03346, EC 3.1.3.5). Catalysed by 5'/3'-nucleotidase: surE (HPSA20_0986).
Nicotinate D-ribonucleoside <=> Nicotinate. Nicotinate D-ribonucleoside + Orthophosphate <=> Nicotinate + alpha-D-Ribose 1-phosphate + H+ (R02295, EC 2.4.2.1). Catalysed by purine-nucleoside phosphorylase: deoD (HPSA20_1263).
Nicotinamide D-ribonucleotide <=> NAD+. ATP + Nicotinamide D-ribonucleotide <=> Diphosphate + NAD+ (R00137, EC 2.7.7.18). Catalysed by nicotinate-nucleotide adenylyltransferase: nadD.
NAD+ => NADP+. ATP + NAD+ <=> ADP + NADP+ (R00104, EC 2.7.1.23). Catalysed by NAD+ kinase: HPSA20_1621.
NAD+ => Nicotinamide. NAD+ + Histone N6-acetyl-L-lysine + H2O <=> Nicotinamide + Histone-L-lysine + O-Acetyl-ADP-ribose + H+ (R10633, EC 2.3.1.286). Catalysed by NAD-dependent protein deacetylase/lipoamidase: HPSA20_1362.
NAD+ => Nicotinamide. NAD+ + Protein N6-acetyl-L-lysine + H2O <=> Nicotinamide + Protein lysine + O-Acetyl-ADP-ribose + H+ (R10634, EC 2.3.1.286). Catalysed by NAD-dependent protein deacetylase/lipoamidase: HPSA20_1362.
Nicotinamide D-ribonucleotide => Nicotinamide-beta-riboside. Nicotinamide D-ribonucleotide + H2O <=> Nicotinamide-beta-riboside + Orthophosphate (R02323, EC 3.1.3.5). Catalysed by 5'/3'-nucleotidase: surE.
Nicotinamide-beta-riboside <=> Nicotinamide. Nicotinamide-beta-riboside + Orthophosphate <=> Nicotinamide + alpha-D-Ribose 1-phosphate (R02294, EC 2.4.2.1). Catalysed by purine-nucleoside phosphorylase: deoD.
